AGORA 1.03 Lactobacillus amylolyticus DSM 11664: CoA synthesis
Organism: Lactobacillus amylolyticus DSM 11664
7 reactions and 5 genes.

1. acyl-carrier protein synthase, EC 2.7.8.7
   apoprotein + CoA -> acyl carrier protein + H+ + adenosine 3,5-bismonophosphate(4-)  (cytosol)
   Genes: 585524.3.peg.793

2. Pantothenate Kinase, EC 2.7.1.33
   ATP + (R)-Pantothenate -> D-4-Phosphopantothenate + ADP + H+  (cytosol)
   Genes: 585524.3.peg.856

3. Phosphopantothenate-Cysteine Ligase, EC 6.3.2, 6.3.2.5
   D-4-Phosphopantothenate + ATP + L-cysteine -> N-((R)-4-Phosphopantothenoyl)-L-cysteine + AMP + H+ + Diphosphate  (cytosol)
   Genes: 585524.3.peg.117

4. Phosphopantothenoylcysteine Decarboxylase, EC 4.1.1.36
   N-((R)-4-Phosphopantothenoyl)-L-cysteine + H+ -> CO2 + Pantetheine 4-phosphate  (cytosol)
   Genes: 585524.3.peg.117

5. Phosphopantetheine Adenylyltransferase (Ec 2.7.7.3)
   ATP + H+ + Pantetheine 4-phosphate -> Dephospho-CoA + Diphosphate  (cytosol)
   Genes: 585524.3.peg.280

6. Dephospho Coenzyme A Kinase, EC 2.7.1.24
   ATP + Dephospho-CoA -> ADP + CoA + H+  (cytosol)
   Genes: 585524.3.peg.442

7. (R)-4-Phosphopantothenate:L-Cysteine Ligase Ec:6.3.2.5
   D-4-Phosphopantothenate + CTP + L-cysteine -> N-((R)-4-Phosphopantothenoyl)-L-cysteine + CMP + H+ + Diphosphate  (cytosol)
   Genes: 585524.3.peg.117

Genes: 585524.3.peg.793, 585524.3.peg.442, 585524.3.peg.856, 585524.3.peg.117, 585524.3.peg.280